AGORA2 Klebsiella pneumoniae subsp pneumoniae ST512 K30BO: Respiration
Organism: Klebsiella pneumoniae subsp pneumoniae ST512 K30BO
29 reactions and 19 genes.
Reactions are grouped by the subsystem they have in other AGORA2 strains.

1. ATP synthase (four protons for one ATP), periplasmatic (ATPS4pp)
   ADP [cytoplasm] + 4 H+ [periplasm] + phosphate [cytoplasm] => ATP [cytoplasm] + H2O [cytoplasm] + 3 H+ [cytoplasm]

2. cytochrome oxidase bd (ubiquinol-8: 2 protons), periplasmatic (CYTBDpp)
   2 H+ [cytoplasm] + 0.5 O2 [cytoplasm] + Ubiquinol-8 [cytoplasm] => H2O [cytoplasm] + 2 H+ [periplasm] + Ubiquinone-8 [cytoplasm]

3. formate dehydrogenase (quinone-8: 2 protons), periplasmatic (FDH2pp)
   Formate [cytoplasm] + 3 H+ [cytoplasm] + Ubiquinone-8 [cytoplasm] => CO2 [cytoplasm] + 2 H+ [periplasm] + Ubiquinol-8 [cytoplasm]

4. FMNH2-dependent monooxygenase (FDMO), EC 1.14.14.5
   Reduced FMN + Isethionic acid + O2 => FMN + glycolaldehyde + H2O + H+ + Sulfite  (cytoplasm)
   Genes: WP_032457705.1 or BN18_RS26250 or WP_002915347.1 or WP_002898293.1 or BN18_RS10185 or BN18_RS09775

5. FMNH2-dependent monooxygenase (methanesulfonate) (FDMO2), EC 1.14.14.34, 1.14.14.5, 1.14.14.
   Reduced FMN + methanesulfonate + O2 => formaldehyde + FMN + H2O + H+ + Sulfite  (cytoplasm)
   Genes: WP_002915347.1 or WP_032457705.1 or BN18_RS26250 or BN18_RS09775 or BN18_RS10185 or WP_002898293.1

6. FMNH2-dependent monooxygenase (ethanesulfonate) (FDMO3)
   ethanesulfonate + Reduced FMN + O2 => Acetaldehyde + FMN + H2O + H+ + Sulfite  (cytoplasm)
   Genes: BN18_RS26250 or WP_032457705.1 or WP_002915347.1 or BN18_RS10185 or WP_002898293.1 or BN18_RS09775

7. FMNH2-dependent monooxygenase (butanesulfonate) (FDMO4), EC 1.14.14.5
   butanesulfonate + Reduced FMN + O2 => Butanal + FMN + H2O + H+ + Sulfite  (cytoplasm)
   Genes: BN18_RS09775 or WP_002898293.1 or BN18_RS10185 or WP_002915347.1 or BN18_RS26250 or WP_032457705.1

8. FMN-dependent monooxygenase (hexanesulfonate) (FDMO5)
   Reduced FMN + hexanesulfonate + O2 => FMN + H2O + H+ + hexanal + Sulfite  (cytoplasm)
   Genes: BN18_RS10185 or WP_002898293.1 or BN18_RS09775 or WP_032457705.1 or BN18_RS26250 or WP_002915347.1

9. FMNH2-dependent monooxygenase (sulfoacetate) (FDMO6)
   Reduced FMN + O2 + sulfoacetate => FMN + glyoxylate + H2O + H+ + Sulfite  (cytoplasm)
   Genes: BN18_RS09775 or WP_002898293.1 or BN18_RS10185 or WP_002915347.1 or WP_032457705.1 or BN18_RS26250

10. Fe2 NAD oxidoreductase (FE2DH)
   2 Fe2+ + H+ + NAD+ <=> 2 Fe3+ + NADH  (cytoplasm)
   Genes: BN18_RS07595

11. flavin reductase (NAD) (FLVRx), EC 1.5.1.36, 1.5.1.41
   H+ + NADH + Riboflavin => NAD+ + Reduced riboflavin  (cytoplasm)
   Genes: BN18_RS08340

12. frdo (FRDO), EC 1.18.1.2
   Reduced ferredoxin + NADP+ => Oxidized ferredoxin + H+ + NADPH  (cytoplasm)
   Genes: WP_002922904.1 or WP_002898475.1 or BN18_RS17170

13. hydrogenase (ubiquinone-8: 2 protons), periplasmatic (HYD1pp)
   Hydrogen [cytoplasm] + 2 H+ [cytoplasm] + Ubiquinone-8 [cytoplasm] => 2 H+ [periplasm] + Ubiquinol-8 [cytoplasm]

14. NADH dehydrogenase (ubiquinone-8 ) (NADH5), EC 1.6.5.3
   H+ + NADH + Ubiquinone-8 => NAD+ + Ubiquinol-8  (cytoplasm)
   Genes: BN18_RS01715 or WP_002900778.1

15. NADH dehydrogenase (ubiquinone-8 & 3.5 protons), periplasmatic (NADH6pp)
   4.5 H+ [cytoplasm] + NADH [cytoplasm] + Ubiquinone-8 [cytoplasm] => 3.5 H+ [periplasm] + NAD+ [cytoplasm] + Ubiquinol-8 [cytoplasm]

16. Nitrate reductase (Ubiquinol-8), periplasmatic (NO3R1pp)
   2 H+ [cytoplasm] + Nitrate [cytoplasm] + Ubiquinol-8 [cytoplasm] => H2O [cytoplasm] + 2 H+ [periplasm] + Nitrite [cytoplasm] + Ubiquinone-8 [cytoplasm]

17. nitrite Reductase (NADH) (NTRIR2x), EC 1.7.1.15
   5 H+ + 3 NADH + Nitrite => 2 H2O + 3 NAD+ + Ammonium  (cytoplasm)
   Genes: BN18_RS15260 and BN18_RS15255 and unknown gene

18. Nitrite reductase (NADP) (NTRIR2y), EC 1.7.1.4
   5 H+ + 3 NADPH + Nitrite => 2 H2O + 3 NADP+ + Ammonium  (cytoplasm)
   Genes: BN18_RS15260 or BN18_RS15255

19. sn-glycerol 3-phosphate:quinone oxidoreductase (SNG3PQOR)
   Glycerol 3-phosphate + Chinone <=> Dihydroxyacetone phosphate + Hydroquinone  (cytoplasm)
   Genes: WP_002920554.1

20. cytochrome oxidase bd (menaquinol-8: 2 protons), periplasmatic (CYTBD2pp)
   2 H+ [cytoplasm] + Menaquinol 8 [cytoplasm] + 0.5 O2 [cytoplasm] => H2O [cytoplasm] + 2 H+ [periplasm] + Menaquinone 8 [cytoplasm]

21. NADH dehydrogenase (menaquinone-8 & 0 protons) (NADH10), EC 1.6.5.3
   H+ + Menaquinone 8 + NADH => Menaquinol 8 + NAD+  (cytoplasm)
   Genes: WP_002900778.1 or BN18_RS01715

22. Dimethyl sulfoxide reductase (Menaquinol 8) (DMSOR1), EC 1.8.5.3
   Dimethyl sulfoxide + Menaquinol 8 => Dimethyl sulfide + H2O + Menaquinone 8  (cytoplasm)
   Genes: BN18_RS10385 and unknown gene and (BN18_RS10370 or BN18_RS10375)

23. NADH dehydrogenase (menaquinone-8 & 2 protons), periplasmatic (NADH7pp)
   3 H+ [cytoplasm] + Menaquinone 8 [cytoplasm] + NADH [cytoplasm] => 2 H+ [periplasm] + Menaquinol 8 [cytoplasm] + NAD+ [cytoplasm]

24. Nitrate reductase (Menaquinol-8), periplasmatic (NO3R2pp)
   2 H+ [cytoplasm] + Menaquinol 8 [cytoplasm] + Nitrate [cytoplasm] => H2O [cytoplasm] + 2 H+ [periplasm] + Menaquinone 8 [cytoplasm] + Nitrite [cytoplasm]

25. Trimethylamine N-oxide reductase (menaquinol 8) (TMAOR1), EC 1.6.6.9
   H+ + Menaquinol 8 + Trimethylamine N-oxide => H2O + Menaquinone 8 + trimethylamine  (cytoplasm)
   Genes: (BN18_RS10375 or BN18_RS10370) and BN18_RS10385 and unknown gene

26. Dimethyl sulfoxide reductase (Demethylmenaquinol 8) (DMSOR2), EC 1.8.5.3
   2-Demethylmenaquinol 8 + Dimethyl sulfoxide => 2-Demethylmenaquinone 8 + Dimethyl sulfide + H2O  (cytoplasm)
   Genes: (BN18_RS10370 or BN18_RS10375) and unknown gene and BN18_RS10385

27. NADH dehydrogenase (demethylmenaquinone-8 & 2.8 protons), periplasmatic (NADH8pp)
   2-Demethylmenaquinone 8 [cytoplasm] + 3.8 H+ [cytoplasm] + NADH [cytoplasm] => 2-Demethylmenaquinol 8 [cytoplasm] + 2.8 H+ [periplasm] + NAD+ [cytoplasm]

28. Trimethylamine N-oxide reductase (demethylmenaquinol 8) (TMAOR2), EC 1.6.6.9
   2-Demethylmenaquinol 8 + H+ + Trimethylamine N-oxide => 2-Demethylmenaquinone 8 + H2O + trimethylamine  (cytoplasm)
   Genes: unknown gene and BN18_RS10385 and (BN18_RS10370 or BN18_RS10375)

29. NADH dehydrogenase (demethylmenaquinone-8 & 0 protons) (NADH9), EC 1.6.5.3
   2-Demethylmenaquinone 8 + H+ + NADH => 2-Demethylmenaquinol 8 + NAD+  (cytoplasm)
   Genes: BN18_RS01715 or WP_002900778.1